Alternate Carbon and Nitrogen source, D Amino acids Metabolism in an organism or community that the file does not name
Subsystem of SRR9206367.asm1 (Gibbons-Lab/2021_microbiome_course_data), a genome-scale metabolic model of an organism or community that the file does not name. It holds 3 reactions and 1 gene.
The model file names no subsystems; reactions are grouped by the subsystem or pathway that their identifiers have in BiGG, VMH, KEGG or MetaCyc, so a group may be only a fragment of its pathway.

reaction | equation | compartment | EC | gene rule | PMID
DLCYSR: Cysteine racemase | L-Cysteine <=> D-Cysteine | cytosol | - | k141_61_40 | -
DLMETR: Methionine racemase | L-Methionine <=> D-Methionine | cytosol | - | k141_61_40 | -
DAAD4: D Amino acid dehydrogenase  D met | FAD + H2O + D-Methionine => 2-keto-4-methylthiobutyrate + FADH2 + Ammonium | cytosol | - | - | -